scoGEM_before_transporter_addition (Sco-GEM): Aromatic Compounds Degradation, Toluene Pathway
Organism: Streptomyces coelicolor A3(2)
7 reactions and 7 genes.
The model file names no subsystems; reactions are grouped by the subsystem or pathway that their identifiers have in BiGG, VMH, KEGG or MetaCyc, so a group may be only a fragment of its pathway.

- 3-methylbenzylalcohol + NAD+ => 3-methylbenzaldehyde + H+ + NADH in the cytoplasm. 3-methylbenzyl alcohol dehydrogenase (EC 1.1.1.90), encoded by SCO6442.
- 3-methylbenzaldehyde + H2O + NAD+ => 2 H+ + m-toluate + NADH in the cytoplasm. 3-tolualdehyde dehydrogenase (EC 1.2.1.28), encoded by SCO7436.
- 4-methylbenzylalcohol + NAD+ => 4-methylbenzaldehyde + H+ + NADH in the cytoplasm. 4-methylbenzyl alcohol dehydrogenase (EC 1.1.1.90), encoded by SCO6442.
- 4-methylbenzaldehyde + H2O + NAD+ => 2 H+ + NADH + 4-toluenecarboxylate in the cytoplasm. 4-tolualdehyde dehydrogenase (EC 1.2.1.28), encoded by SCO7436.
- CATECHOL + O2 => (2Z,4E)-2-hydroxy-6-oxohexa-2,4-dienoate + H+ in the cytoplasm. catechol 2,3-dioxygenase;catechol dioxygenase (EC 1.13.11.2), encoded by SCO6304.
- (2Z,4E)-2-hydroxy-6-oxohexa-2,4-dienoate + H2O + NAD+ => (2Z,4E)-2-hydroxyhexa-2,4-dienedioate + 2 H+ + NADH in the cytoplasm. 2-hydroxymuconate 6-semialdehyde dehydrogenase;2-hydroxymuconate-6-semialdehyde dehydrogenase;2-hydroxymuconate semialdehyde dehydrogenase (EC 1.2.1.85), encoded by SCO4913 or SCO5666 or SCO7139.
- (2Z,4E)-2-hydroxyhexa-2,4-dienedioate <=> (3E)-2-oxohex-3-enedioate in the cytoplasm. 2-hydroxymuconate tautomerase;4-oxalocrotonate tautomerase (EC 5.3.2.6), encoded by SCO4682.

Genes: SCO6442, SCO7436, SCO4682, SCO6304, SCO4913, SCO5666, SCO7139